Cardiolipin Biosynthesis CL(i-13:0/18:0/18:2(9Z,11Z)/i-20:0) (PW241810)

Organism: Homo sapiens
Category: Metabolic

Summary
Cardiolipin (CL) is an important component of the inner mitochondrial membrane where it constitutes about 20% of the total lipid composition. It is essential for the optimal function of numerous enzymes that are involved in mitochondrial energy metabolism (Wikipedia). Cardiolipin biosynthesis occurs mainly in the mitochondria, but there also exists an alternative synthesis route for CDP-diacylglycerol that takes place in the endoplasmic reticulum. This second route may supplement this pathway. All membrane-localized enzymes are coloured dark green in the image. First, dihydroxyacetone phosphate (or glycerone phosphate) from glycolysis is used by the cytosolic enzyme glycerol-3-phosphate dehydrogenase [NAD(+)] to synthesize sn-glycerol 3-phosphate. Second, the mitochondrial outer membrane enzyme glycerol-3-phosphate acyltransferase esterifies an acyl-group to the sn-1 position of sn-glycerol 3-phosphate to form 1-acyl-sn-glycerol 3-phosphate (lysophosphatidic acid or LPA). Third, the enzyme 1-acyl-sn-glycerol-3-phosphate acyltransferase converts LPA into phosphatidic acid (PA or 1,2-diacyl-sn-glycerol 3-phosphate) by esterifying an acyl-group to the sn-2 position of the glycerol backbone. PA is then transferred to the inner mitochondrial membrane to continue cardiolipin synthesis. Fourth, magnesium-dependent phosphatidate cytidylyltransferase catalyzes the conversion of PA into CDP-diacylglycerol. Fifth, CDP-diacylglycerol--glycerol-3-phosphate 3-phosphatidyltransferase synthesizes phosphatidylglycerophosphate (PGP). Sixth, phosphatidylglycerophosphatase and protein-tyrosine phosphatase dephosphorylates PGP to form phosphatidylglycerol (PG). Last, cardiolipin synthase catalyzes the synthesis of cardiolipin by transferring a phosphatidyl group from a second CDP-diacylglycerol to PG. It requires a divalent metal cation cofactor.

Reactions among these elements
1. Dihydroxyacetone phosphate + NADH => Glycerol 3-phosphate + NAD; catalyst: Glycerol-3-phosphate dehydrogenase [NAD(+)], cytoplasmic (GPD1)
2. Isotridecanoyl-CoA + Glycerol 3-phosphate => Coenzyme A + LysoPA(i-13:0/0:0); catalyst: Glycerol-3-phosphate acyltransferase (GPAM)

Proteins
Glycerol-3-phosphate dehydrogenase [NAD(+)], cytoplasmic (GPD1, P21695); 1-Acyl-sn-glycerol-3-phosphate acyltransferase epsilon (AGPAT5, Q9NUQ2); Phosphatidate cytidylyltransferase 2 (CDS2, O95674); CDP-diacylglycerol--glycerol-3-phosphate 3-phosphatidyltransferase, mitochondrial (PGS1, Q32NB8); Phosphatidylglycerophosphatase and protein-tyrosine phosphatase 1 (PTPMT1, Q8WUK0); Cardiolipin synthase (CRLS1, Q9UJA2); Glycerol-3-phosphate acyltransferase

Genes in the diagram
GPAM

Metabolites
CDP-DG(18:2(9Z,11Z)/i-20:0); Coenzyme A; Cytidine monophosphate; Cytidine triphosphate; Dihydroxyacetone phosphate; Glycerol 3-phosphate; Hydrogen Ion; Isotridecanoyl-CoA; LysoPA(i-13:0/0:0); NAD; NADH; PG(16:0/16:0); Phosphate; Pyrophosphate; Stearoyl-CoA; Water

References
PMID 16678169, PMID 21173190, PMID 22409430, PMID 16460752